Fatty acid metabolism - Actinoallomurus sp. NBC_01490
KEGG pathway actq01212
Organism: Actinoallomurus sp. NBC_01490 (Prokaryotes > Bacteria > Actinomycetota > Actinoallomurus)
The steps and any description are KEGG's general ones. This genome's genes are matched to them by orthology.
Class: Pathway map

[Fatty acid biosynthesis, initiation (module M00082, complete in this genome)]
1) Acetyl-CoA => Malonyl-CoA. ATP + Acetyl-CoA + HCO3- <=> ADP + Orthophosphate + Malonyl-CoA (R00742, EC 6.4.1.2). Catalysed by acetyl-CoA carboxylase, biotin carboxylase subunit: OG417_14710; acetyl-CoA carboxylase biotin carboxyl carrier protein: OG417_14715; acetyl-CoA/propionyl-CoA/long-chain acyl-CoA carboxylase, biotin carboxylase, biotin carboxyl carrier protein: OG417_06490, OG417_13060; acetyl-CoA/propionyl-CoA carboxylase carboxyl transferase subunit: OG417_40740, OG417_42985.
2) Malonyl-CoA => Malonyl-[acyl-carrier protein]. Malonyl-CoA + Acyl-carrier protein <=> CoA + Malonyl-[acyl-carrier protein] (R01626, EC 2.3.1.39). Catalysed by [acyl-carrier-protein] S-malonyltransferase: OG417_40720.
3) From the substrate of step 1: Acetyl-CoA => Acetyl-[acyl-carrier protein]. Reaction R01624. No gene is listed for this step.
4) Acetyl-[acyl-carrier protein] + Malonyl-[acyl-carrier protein] => Acetoacetyl-[acp]. Acetyl-[acyl-carrier protein] + Malonyl-[acyl-carrier protein] <=> Acetoacetyl-[acp] + CO2 + Acyl-carrier protein (R04355, EC 2.3.1.179). Catalysed by 3-oxoacyl-[acyl-carrier-protein] synthase II: fabF (OG417_08365), fabF (OG417_40735).
Alternative to steps 3-4: Acetyl-CoA + Malonyl-[acyl-carrier protein] => Acetoacetyl-[acp]. Acetyl-CoA + Malonyl-[acyl-carrier protein] <=> Acetoacetyl-[acp] + CoA + CO2 (R10707, EC 2.3.1.180). Catalysed by 3-oxoacyl-[acyl-carrier-protein] synthase III: OG417_40725.

[beta-Oxidation (module M00087, partly present)]
1) Palmitoyl-CoA => trans-Hexadec-2-enoyl-CoA. Palmitoyl-CoA + FAD <=> trans-Hexadec-2-enoyl-CoA + FADH2 (R01279, EC 1.3.8.7, 1.3.8.8). Catalysed by acyl-CoA dehydrogenase: OG417_21450, OG417_22160, OG417_25895, OG417_30835, OG417_34980, OG417_39315; long-chain-acyl-CoA dehydrogenase: OG417_39745, OG417_43015.
2) trans-Hexadec-2-enoyl-CoA <=> (S)-3-Hydroxyhexadecanoyl-CoA. (S)-3-Hydroxyhexadecanoyl-CoA <=> trans-Hexadec-2-enoyl-CoA + H2O (R04738, EC 4.2.1.17). Catalysed by enoyl-CoA hydratase: OG417_16040, OG417_42120.
3) (S)-3-Hydroxyhexadecanoyl-CoA <=> 3-Oxopalmitoyl-CoA. Reaction R04737. No gene is listed for this step.
4) 3-Oxopalmitoyl-CoA <=> Tetradecanoyl-CoA + Acetyl-CoA. Tetradecanoyl-CoA + Acetyl-CoA <=> CoA + 3-Oxopalmitoyl-CoA (R03991, EC 2.3.1.16). Catalysed by acetyl-CoA acyltransferase: OG417_15065, OG417_40415, OG417_46040, OG417_38665.
5) Tetradecanoyl-CoA => trans-Tetradec-2-enoyl-CoA. Tetradecanoyl-CoA + FAD <=> trans-Tetradec-2-enoyl-CoA + FADH2 (R03990, EC 1.3.8.7, 1.3.8.8). Catalysed by acyl-CoA dehydrogenase: OG417_21450, OG417_22160, OG417_25895, OG417_30835, OG417_34980, OG417_39315; long-chain-acyl-CoA dehydrogenase: OG417_39745, OG417_43015.
6) trans-Tetradec-2-enoyl-CoA <=> (S)-3-Hydroxytetradecanoyl-CoA. (S)-3-Hydroxytetradecanoyl-CoA <=> trans-Tetradec-2-enoyl-CoA + H2O (R04740, EC 4.2.1.17). Catalysed by enoyl-CoA hydratase: OG417_16040, OG417_42120.
7) (S)-3-Hydroxytetradecanoyl-CoA <=> 3-Oxotetradecanoyl-CoA. Reaction R04739. No gene is listed for this step.
8) 3-Oxotetradecanoyl-CoA <=> Lauroyl-CoA + Acetyl-CoA. Lauroyl-CoA + Acetyl-CoA <=> CoA + 3-Oxotetradecanoyl-CoA (R03858, EC 2.3.1.16). Catalysed by acetyl-CoA acyltransferase: OG417_15065, OG417_40415, OG417_46040, OG417_38665.
9) Lauroyl-CoA => 2-trans-Dodecenoyl-CoA. Lauroyl-CoA + FAD <=> 2-trans-Dodecenoyl-CoA + FADH2 (R03857, EC 1.3.8.7, 1.3.8.8). Catalysed by acyl-CoA dehydrogenase: OG417_21450, OG417_22160, OG417_25895, OG417_30835, OG417_34980, OG417_39315; long-chain-acyl-CoA dehydrogenase: OG417_39745, OG417_43015.
10) 2-trans-Dodecenoyl-CoA <=> (S)-3-Hydroxydodecanoyl-CoA. (S)-3-Hydroxydodecanoyl-CoA <=> 2-trans-Dodecenoyl-CoA + H2O (R04170, EC 4.2.1.17). Catalysed by enoyl-CoA hydratase: OG417_16040, OG417_42120.
11) (S)-3-Hydroxydodecanoyl-CoA <=> 3-Oxododecanoyl-CoA. Reaction R04741. No gene is listed for this step.
12) 3-Oxododecanoyl-CoA <=> Decanoyl-CoA + Acetyl-CoA. Decanoyl-CoA + Acetyl-CoA <=> CoA + 3-Oxododecanoyl-CoA (R04742, EC 2.3.1.16). Catalysed by acetyl-CoA acyltransferase: OG417_15065, OG417_40415, OG417_46040, OG417_38665.
13) Decanoyl-CoA => trans-Dec-2-enoyl-CoA. Decanoyl-CoA + FAD <=> trans-Dec-2-enoyl-CoA + FADH2 (R04754, EC 1.3.8.7, 1.3.8.8). Catalysed by acyl-CoA dehydrogenase: OG417_21450, OG417_22160, OG417_25895, OG417_30835, OG417_34980, OG417_39315; long-chain-acyl-CoA dehydrogenase: OG417_39745, OG417_43015.
14) trans-Dec-2-enoyl-CoA <=> (S)-Hydroxydecanoyl-CoA. (S)-Hydroxydecanoyl-CoA <=> trans-Dec-2-enoyl-CoA + H2O (R04744, EC 4.2.1.17). Catalysed by enoyl-CoA hydratase: OG417_16040, OG417_42120.
15) (S)-Hydroxydecanoyl-CoA <=> 3-Oxodecanoyl-CoA. Reaction R04743. No gene is listed for this step.
16) 3-Oxodecanoyl-CoA <=> Octanoyl-CoA + Acetyl-CoA. Octanoyl-CoA + Acetyl-CoA <=> CoA + 3-Oxodecanoyl-CoA (R03778, EC 2.3.1.16). Catalysed by acetyl-CoA acyltransferase: OG417_15065, OG417_40415, OG417_46040, OG417_38665.
17) Octanoyl-CoA => trans-Oct-2-enoyl-CoA. Octanoyl-CoA + FAD <=> trans-Oct-2-enoyl-CoA + FADH2 (R03777, EC 1.3.8.7, 1.3.8.8). Catalysed by acyl-CoA dehydrogenase: OG417_21450, OG417_22160, OG417_25895, OG417_30835, OG417_34980, OG417_39315; long-chain-acyl-CoA dehydrogenase: OG417_39745, OG417_43015.
18) trans-Oct-2-enoyl-CoA <=> (S)-3-Hydroxyoctanoyl-CoA. (S)-3-Hydroxyoctanoyl-CoA <=> trans-Oct-2-enoyl-CoA + H2O (R04746, EC 4.2.1.17). Catalysed by enoyl-CoA hydratase: OG417_16040, OG417_42120.
19) (S)-3-Hydroxyoctanoyl-CoA <=> 3-Oxooctanoyl-CoA. Reaction R04745. No gene is listed for this step.
20) 3-Oxooctanoyl-CoA <=> Hexanoyl-CoA + Acetyl-CoA. Hexanoyl-CoA + Acetyl-CoA <=> CoA + 3-Oxooctanoyl-CoA (R04747, EC 2.3.1.16). Catalysed by acetyl-CoA acyltransferase: OG417_15065, OG417_40415, OG417_46040, OG417_38665.
21) Hexanoyl-CoA => trans-Hex-2-enoyl-CoA. Hexanoyl-CoA + FAD <=> trans-Hex-2-enoyl-CoA + FADH2 (R04751, EC 1.3.8.7, 1.3.8.8). Catalysed by acyl-CoA dehydrogenase: OG417_21450, OG417_22160, OG417_25895, OG417_30835, OG417_34980, OG417_39315; long-chain-acyl-CoA dehydrogenase: OG417_39745, OG417_43015.
22) trans-Hex-2-enoyl-CoA <=> (S)-Hydroxyhexanoyl-CoA. (S)-Hydroxyhexanoyl-CoA <=> trans-Hex-2-enoyl-CoA + H2O (R04749, EC 4.2.1.17). Catalysed by enoyl-CoA hydratase: OG417_16040, OG417_42120.
23) (S)-Hydroxyhexanoyl-CoA <=> 3-Oxohexanoyl-CoA. Reaction R04748. No gene is listed for this step.
24) 3-Oxohexanoyl-CoA <=> Butanoyl-CoA + Acetyl-CoA. Acetyl-CoA + Butanoyl-CoA <=> CoA + 3-Oxohexanoyl-CoA (R01177, EC 2.3.1.16, 2.3.1.9). Catalysed by acetyl-CoA C-acetyltransferase: OG417_08600, OG417_09915, OG417_10535, OG417_15065, OG417_40415, OG417_43765, OG417_46040, OG417_47405; acetyl-CoA acyltransferase: OG417_15065, OG417_40415, OG417_46040, OG417_38665.
25) Butanoyl-CoA <=> Crotonoyl-CoA. Butanoyl-CoA + FAD <=> FADH2 + Crotonoyl-CoA (R01175, EC 1.3.8.7). Catalysed by acyl-CoA dehydrogenase: OG417_21450, OG417_22160, OG417_25895, OG417_30835, OG417_34980, OG417_39315.
26) Crotonoyl-CoA <=> (S)-3-Hydroxybutanoyl-CoA. (S)-3-Hydroxybutanoyl-CoA <=> Crotonoyl-CoA + H2O (R03026, EC 4.2.1.17). Catalysed by enoyl-CoA hydratase: OG417_16040, OG417_42120.
27) (S)-3-Hydroxybutanoyl-CoA <=> Acetoacetyl-CoA. Reaction R01975. No gene is listed for this step.
28) Acetoacetyl-CoA <=> Acetyl-CoA. 2 Acetyl-CoA <=> CoA + Acetoacetyl-CoA (R00238, EC 2.3.1.16, 2.3.1.9). Catalysed by acetyl-CoA C-acetyltransferase: OG417_08600, OG417_09915, OG417_10535, OG417_15065, OG417_40415, OG417_43765, OG417_46040, OG417_47405; acetyl-CoA acyltransferase: OG417_15065, OG417_40415, OG417_46040, OG417_38665.

[Further reactions]
Acetoacetyl-[acp] => (3R)-3-Hydroxybutanoyl-[acyl-carrier protein]. (3R)-3-Hydroxybutanoyl-[acyl-carrier protein] + NADP+ <=> Acetoacetyl-[acp] + NADPH + H+ (R04533, EC 1.1.1.100). Catalysed by 3-oxoacyl-[acyl-carrier protein] reductase: OG417_01080, OG417_09185, OG417_11285, OG417_12925, OG417_16170, OG417_17060, fabG (OG417_28150), OG417_30445, OG417_31710, OG417_31975, OG417_33145, OG417_33730, OG417_33760, OG417_39740, OG417_40425, OG417_44455, OG417_45625, OG417_51865.
But-2-enoyl-[acyl-carrier protein] => Butyryl-[acp]. Butyryl-[acp] + NAD+ <=> But-2-enoyl-[acyl-carrier protein] + NADH + H+ (R04429, EC 1.3.1.9). Catalysed by enoyl-[acyl-carrier protein] reductase II: OG417_52215.
Butyryl-[acp] + Malonyl-[acyl-carrier protein] => 3-Oxohexanoyl-[acp]. Butyryl-[acp] + Malonyl-[acyl-carrier protein] <=> 3-Oxohexanoyl-[acp] + CO2 + Acyl-carrier protein (R04952, EC 2.3.1.179). Catalysed by 3-oxoacyl-[acyl-carrier-protein] synthase II: fabF.
3-Oxohexanoyl-[acp] => (3R)-3-Hydroxyhexanoyl-[acyl-carrier protein]. (3R)-3-Hydroxyhexanoyl-[acyl-carrier protein] + NADP+ <=> 3-Oxohexanoyl-[acp] + NADPH + H+ (R04953, EC 1.1.1.100). Catalysed by 3-oxoacyl-[acyl-carrier protein] reductase: OG417_01080, OG417_09185, OG417_11285, OG417_12925, OG417_16170, OG417_17060, fabG, OG417_30445, OG417_31710, OG417_31975, OG417_33145, OG417_33730, OG417_33760, OG417_39740, OG417_40425, OG417_44455, OG417_45625, OG417_51865.
trans-Hex-2-enoyl-[acp] => Hexanoyl-[acp]. Hexanoyl-[acp] + NAD+ <=> trans-Hex-2-enoyl-[acp] + NADH + H+ (R04955, EC 1.3.1.9). Catalysed by enoyl-[acyl-carrier protein] reductase II: OG417_52215.
Hexanoyl-[acp] + Malonyl-[acyl-carrier protein] => 3-Oxooctanoyl-[acp]. Hexanoyl-[acp] + Malonyl-[acyl-carrier protein] <=> 3-Oxooctanoyl-[acp] + CO2 + Acyl-carrier protein (R04957, EC 2.3.1.179). Catalysed by 3-oxoacyl-[acyl-carrier-protein] synthase II: fabF.
3-Oxooctanoyl-[acp] => (3R)-3-Hydroxyoctanoyl-[acyl-carrier protein]. (3R)-3-Hydroxyoctanoyl-[acyl-carrier protein] + NADP+ <=> 3-Oxooctanoyl-[acp] + NADPH + H+ (R04536, EC 1.1.1.100). Catalysed by 3-oxoacyl-[acyl-carrier protein] reductase: OG417_01080, OG417_09185, OG417_11285, OG417_12925, OG417_16170, OG417_17060, fabG, OG417_30445, OG417_31710, OG417_31975, OG417_33145, OG417_33730, OG417_33760, OG417_39740, OG417_40425, OG417_44455, OG417_45625, OG417_51865.
trans-Oct-2-enoyl-[acp] => Octanoyl-[acp]. Octanoyl-[acp] + NAD+ <=> trans-Oct-2-enoyl-[acp] + NADH + H+ (R04958, EC 1.3.1.9). Catalysed by enoyl-[acyl-carrier protein] reductase II: OG417_52215.
Octanoyl-[acp] + Malonyl-[acyl-carrier protein] => 3-Oxodecanoyl-[acp]. Octanoyl-[acp] + Malonyl-[acyl-carrier protein] <=> 3-Oxodecanoyl-[acp] + CO2 + Acyl-carrier protein (R04960, EC 2.3.1.179). Catalysed by 3-oxoacyl-[acyl-carrier-protein] synthase II: fabF.
3-Oxodecanoyl-[acp] => (3R)-3-Hydroxydecanoyl-[acyl-carrier protein]. (3R)-3-Hydroxydecanoyl-[acyl-carrier protein] + NADP+ <=> 3-Oxodecanoyl-[acp] + NADPH (R04534, EC 1.1.1.100). Catalysed by 3-oxoacyl-[acyl-carrier protein] reductase: OG417_01080, OG417_09185, OG417_11285, OG417_12925, OG417_16170, OG417_17060, fabG, OG417_30445, OG417_31710, OG417_31975, OG417_33145, OG417_33730, OG417_33760, OG417_39740, OG417_40425, OG417_44455, OG417_45625, OG417_51865.
trans-Dec-2-enoyl-[acp] => Decanoyl-[acp]. Decanoyl-[acp] + NAD+ <=> trans-Dec-2-enoyl-[acp] + NADH + H+ (R04961, EC 1.3.1.9). Catalysed by enoyl-[acyl-carrier protein] reductase II: OG417_52215.
Decanoyl-[acp] + Malonyl-[acyl-carrier protein] => 3-Oxododecanoyl-[acp]. Decanoyl-[acp] + Malonyl-[acyl-carrier protein] <=> 3-Oxododecanoyl-[acp] + CO2 + Acyl-carrier protein (R04963, EC 2.3.1.179). Catalysed by 3-oxoacyl-[acyl-carrier-protein] synthase II: fabF.
3-Oxododecanoyl-[acp] => (3R)-3-Hydroxydodecanoyl-[acyl-carrier protein]. (3R)-3-Hydroxydodecanoyl-[acyl-carrier protein] + NADP+ <=> 3-Oxododecanoyl-[acp] + NADPH + H+ (R04964, EC 1.1.1.100). Catalysed by 3-oxoacyl-[acyl-carrier protein] reductase: OG417_01080, OG417_09185, OG417_11285, OG417_12925, OG417_16170, OG417_17060, fabG, OG417_30445, OG417_31710, OG417_31975, OG417_33145, OG417_33730, OG417_33760, OG417_39740, OG417_40425, OG417_44455, OG417_45625, OG417_51865.
trans-Dodec-2-enoyl-[acp] => Dodecanoyl-[acyl-carrier protein]. Dodecanoyl-[acyl-carrier protein] + NAD+ <=> trans-Dodec-2-enoyl-[acp] + NADH + H+ (R04724, EC 1.3.1.9). Catalysed by enoyl-[acyl-carrier protein] reductase II: OG417_52215.
Dodecanoyl-[acyl-carrier protein] + Malonyl-[acyl-carrier protein] => 3-Oxotetradecanoyl-[acp]. Dodecanoyl-[acyl-carrier protein] + Malonyl-[acyl-carrier protein] <=> 3-Oxotetradecanoyl-[acp] + CO2 + Acyl-carrier protein (R04726, EC 2.3.1.179). Catalysed by 3-oxoacyl-[acyl-carrier-protein] synthase II: fabF.
3-Oxotetradecanoyl-[acp] => (3R)-3-Hydroxytetradecanoyl-[acyl-carrier protein]. (3R)-3-Hydroxytetradecanoyl-[acyl-carrier protein] + NADP+ <=> 3-Oxotetradecanoyl-[acp] + NADPH + H+ (R04566, EC 1.1.1.100). Catalysed by 3-oxoacyl-[acyl-carrier protein] reductase: OG417_01080, OG417_09185, OG417_11285, OG417_12925, OG417_16170, OG417_17060, fabG, OG417_30445, OG417_31710, OG417_31975, OG417_33145, OG417_33730, OG417_33760, OG417_39740, OG417_40425, OG417_44455, OG417_45625, OG417_51865.
trans-Tetradec-2-enoyl-[acp] => Tetradecanoyl-[acp]. Tetradecanoyl-[acp] + NAD+ <=> trans-Tetradec-2-enoyl-[acp] + NADH + H+ (R04966, EC 1.3.1.9). Catalysed by enoyl-[acyl-carrier protein] reductase II: OG417_52215.
Tetradecanoyl-[acp] + Malonyl-[acyl-carrier protein] => 3-Oxohexadecanoyl-[acp]. Tetradecanoyl-[acp] + Malonyl-[acyl-carrier protein] <=> 3-Oxohexadecanoyl-[acp] + CO2 + Acyl-carrier protein (R04968, EC 2.3.1.179). Catalysed by 3-oxoacyl-[acyl-carrier-protein] synthase II: fabF.
3-Oxohexadecanoyl-[acp] => (3R)-3-Hydroxypalmitoyl-[acyl-carrier protein]. (3R)-3-Hydroxypalmitoyl-[acyl-carrier protein] + NADP+ <=> 3-Oxohexadecanoyl-[acp] + NADPH + H+ (R04543, EC 1.1.1.100). Catalysed by 3-oxoacyl-[acyl-carrier protein] reductase: OG417_01080, OG417_09185, OG417_11285, OG417_12925, OG417_16170, OG417_17060, fabG, OG417_30445, OG417_31710, OG417_31975, OG417_33145, OG417_33730, OG417_33760, OG417_39740, OG417_40425, OG417_44455, OG417_45625, OG417_51865.
trans-Hexadec-2-enoyl-[acp] => Hexadecanoyl-[acp]. Hexadecanoyl-[acp] + NAD+ <=> trans-Hexadec-2-enoyl-[acp] + NADH + H+ (R04969, EC 1.3.1.9). Catalysed by enoyl-[acyl-carrier protein] reductase II: OG417_52215.
Hexadecanoic acid => Palmitoyl-CoA. ATP + Hexadecanoic acid + CoA <=> AMP + Palmitoyl-CoA + Diphosphate (R01280, EC 6.2.1.3). Catalysed by long-chain-fatty-acid---CoA ligase: OG417_08615, OG417_19600, OG417_22265, OG417_28930, OG417_30850, OG417_32880, OG417_41260, OG417_41320, OG417_52210.
Hexadecanoyl-[acp] => 3-Oxostearoyl-[acp]. Hexadecanoyl-[acp] + Malonyl-[acyl-carrier protein] <=> 3-Oxostearoyl-[acp] + Acyl-carrier protein + CO2 (R07762, EC 2.3.1.179). Catalysed by 3-oxoacyl-[acyl-carrier-protein] synthase II: fabF.
3-Oxostearoyl-[acp] => (3R)-3-Hydroxyoctadecanoyl-[acyl-carrier protein]. 3-Oxostearoyl-[acp] + NADPH + H+ <=> (3R)-3-Hydroxyoctadecanoyl-[acyl-carrier protein] + NADP+ (R07763, EC 1.1.1.100). Catalysed by 3-oxoacyl-[acyl-carrier protein] reductase: OG417_01080, OG417_09185, OG417_11285, OG417_12925, OG417_16170, OG417_17060, fabG, OG417_30445, OG417_31710, OG417_31975, OG417_33145, OG417_33730, OG417_33760, OG417_39740, OG417_40425, OG417_44455, OG417_45625, OG417_51865.
(2E)-Octadecenoyl-[acp] => Octadecanoyl-[acyl-carrier protein]. (2E)-Octadecenoyl-[acp] + NADH + H+ <=> Octadecanoyl-[acyl-carrier protein] + NAD+ (R07765, EC 1.3.1.9). Catalysed by enoyl-[acyl-carrier protein] reductase II: OG417_52215.
Links Octadecanoyl-[acyl-carrier protein] and Oleoyl-[acyl-carrier protein]. Octadecanoyl-[acyl-carrier protein] + 2 Reduced ferredoxin + Oxygen + 2 H+ <=> Oleoyl-[acyl-carrier protein] + 2 Oxidized ferredoxin + 2 H2O (R03370, EC 1.14.19.2). Catalysed by acyl-[acyl-carrier protein] desaturase: OG417_09455, OG417_48210, OG417_50580.
Links Stearoyl-CoA and Oleoyl-CoA. Stearoyl-CoA + 2 Ferrocytochrome b5 + Oxygen + 2 H+ <=> Oleoyl-CoA + 2 Ferricytochrome b5 + 2 H2O (R02222, EC 1.14.19.1). Catalysed by stearoyl-CoA desaturase (Delta-9 desaturase): OG417_44045.
Links Stearoyl-CoA and Oleoyl-CoA. Stearoyl-CoA + NADPH + H+ + Oxygen <=> Oleoyl-CoA + NADP+ + 2 H2O (R12048, EC 1.14.19.-). Catalysed by NADPH-dependent stearoyl-CoA 9-desaturase: OG417_50500; stearoyl-CoA 9-desaturase NADPH oxidoreductase: OG417_50495.

[Modules complete in this genome]
beta-Oxidation, acyl-CoA synthesis (M00086)
Fatty acid biosynthesis, initiation (M00082)
